Valine, leucine and isoleucine degradation in Escherichia coli (strain K12 / W3110 / ATCC 27325 / DSM 5911)
Subsystem of Path2Models BMID000000140427, a genome-scale metabolic model of Escherichia coli (strain K12 / W3110 / ATCC 27325 / DSM 5911). It holds 19 reactions and 17 genes.
The model assigns no subsystems; reactions are grouped by the KEGG pathway of their KEGG reaction, so a group may be only a fragment of its pathway. Arrows are two-way because the pipeline did not curate directions.

reaction | equation | compartment | EC | gene rule | PMID
MNXR341_i: Acetyl-CoA:acetyl-CoA C-acetyltransferase | CoA + acetoacetyl-CoA(4-) <=> 2 acetyl-CoA(4-) | intracellular | 2.3.1.16, 2.3.1.9 | Y75_p2187 or Y75_p2778 | -
MNXR342_i: acetyl-CoA:propanoyl-CoA 2-C-acetyltransferase | CoA + 2-methylacetoacetyl-CoA(4-) <=> acetyl-CoA(4-) + propionyl-CoA(4-) | intracellular | 2.3.1.16, 2.3.1.9 | Y75_p2308 or Y75_p3335 | -
MNXR5605_i: 3-Hydroxyisopentyl-CoA hydro-lyase | H2O + 3-methylbut-2-enoyl-CoA <=> 3-hydroxyisovaleryl-CoA | intracellular | 4.2.1.17 | Y75_p1370 or Y75_p2307 or Y75_p3334 | -
MNXR1873_i: (2S,3S)-3-Hydroxy-2-methylbutanoyl-CoA hydro-liase | H2O + 2-methylbut-2-enoyl-CoA <=> (2S,3S)-3-hydroxy-2-methylbutanoyl-CoA(4-) | intracellular | 4.2.1.17 | Y75_p1370 or Y75_p2307 or Y75_p3334 | -
MNXR2909_i: (2S,3S)-3-hydroxy-2-methylbutanoyl-CoA:NAD+ oxidoreductase | H(+) + NADH(2-) + 2-methylacetoacetyl-CoA(4-) <=> (2S,3S)-3-hydroxy-2-methylbutanoyl-CoA(4-) + NAD(+) | intracellular | 1.1.1.178, 1.1.1.35 | Y75_p2307 or Y75_p3334 | -
MNXR60456_i: enzyme N6-(dihydrolipoyl)lysine:NAD+ oxidoreductase | H(+) + NADH(2-) + Enzyme N6-(lipoyl)lysine <=> dihydrolipoylprotein + NAD(+) | intracellular | 1.8.1.4 | Y75_p0113 or Y75_p0705 or Y75_p0706 or Y75_p0111 or Y75_p0112 | -
MNXR59455_i: (S)-2-methylbutanoyl-CoA:enzyme N6-(dihydrolipoyl)lysine S-(2-methylbutanoyl)transferase | dihydrolipoylprotein + 2-methylbutanoyl-CoA <=> CoA + [Dihydrolipoyllysine-residue (2-methylpropanoyl)transferase] S-(2-methylbutanoyl)dihydrolipoyllysine | intracellular | 2.3.1.168 | Y75_p0113 | -
MNXR60448_i: R07604 | H(+) + [Dihydrolipoyllysine-residue (2-methylpropanoyl)transferase] S-(2-methylbutanoyl)dihydrolipoyllysine + Thiamine diphosphate <=> 2-Methyl-1-hydroxybutyl-TPP + Enzyme N6-(lipoyl)lysine | intracellular | 1.2.4.4 | Y75_p0113 | -
MNXR60447_i: R07603 | 2 H(+) + (S)-3-methyl-2-oxovalerate + Thiamine diphosphate <=> CO(2) + 2-Methyl-1-hydroxybutyl-TPP | intracellular | 1.2.4.4 | Y75_p0113 | -
MNXR2960_i: 3-Hydroxy-2-methylpropanoate:NAD+ oxidoreductase | 3-hydroxy-2-isobutyrate + NAD(+) <=> H(+) + NADH(2-) + (S)-methylmalonate semialdehyde | intracellular | 1.1.1.31, 1.1.1.35 | Y75_p2307 or Y75_p3334 | -
MNXR30457_i: L-3-amino-isobutanoate:2-oxoglutarate aminotransferase | 2-oxoglutarate + (S)-3-aminoisobutyric acid zwitterion <=> L-glutamate + (S)-methylmalonate semialdehyde | intracellular | 2.6.1.22 | Y75_p2605 | -
MNXR32586_i: L-Valine:2-oxoglutarate aminotransferase | 3-methyl-2-oxobutanoate + L-glutamate <=> L-valine zwitterion + 2-oxoglutarate | intracellular | 2.6.1.42, 2.6.1.6 | Y75_p3405 or Y75_p2256 or Y75_p3603 | -
MNXR31743_i: L-Isoleucine:2-oxoglutarate aminotransferase | 2-oxoglutarate + L-isoleucine zwitterion <=> (S)-3-methyl-2-oxovalerate + L-glutamate | intracellular | 2.6.1.42, 2.6.1.67 | Y75_p3405 | -
MNXR5949_i: L-Isoleucine:oxygen oxidoreductase (deaminating) | H2O + L-isoleucine zwitterion + dioxygen <=> NH4(+) + hydrogen peroxide + (S)-3-methyl-2-oxovalerate | intracellular | 1.4.3.2 | Y75_p3405 | -
MNXR5732_i: L-leucine:NAD+ oxidoreductase (deaminating) | H(+) + NADH(2-) + NH4(+) + 4-methyl-2-oxopentanoate <=> L-leucine zwitterion + H2O + NAD(+) | intracellular | 1.4.1.9 | Y75_p3405 | -
MNXR31792_i: L-Leucine:2-oxoglutarate aminotransferase | 4-methyl-2-oxopentanoate + L-glutamate <=> L-leucine zwitterion + 2-oxoglutarate | intracellular | 2.6.1.42, 2.6.1.6, 2.6.1.67 | Y75_p3405 | -
MNXR14818_i: L-Valine:NAD+ oxidoreductase(deaminating) | H(+) + NADH(2-) + NH4(+) + 3-methyl-2-oxobutanoate <=> L-valine zwitterion + H2O + NAD(+) | intracellular | 1.4.1.23, 1.4.1.9 | Y75_p2256 or Y75_p3405 or Y75_p3603 | -
MNXR3604_i: (R)-Methylmalonyl-CoA CoA-carbonylmutase | succinyl-CoA(5-) <=> (R)-methylmalonyl-CoA(5-) | intracellular | 5.4.99.2 | Y75_p2848 | -
MNXR32870_i: (S)-3-Hydroxyisobutyryl-CoA hydro-lyase | H2O + methacrylyl-CoA <=> (S)-3-hydroxyisobutyryl-CoA | intracellular | 4.2.1.17 | Y75_p1370 or Y75_p2307 or Y75_p3334 | -